One subsystem of 164 (SBRG/bigg_models), a genome-scale metabolic model of an organism or community that the file does not name: 216 reactions and 171 genes (part 1 of 2).

1. Acyl-carrier protein synthase, EC 2.7.8.7
   apoprotein + CoA -> H+ + acyl carrier protein + Adenosine 3',5'-bisphosphate  (cytosol)
   Genes: SFxv_3809 or SFxv_2882

2. 4-amino-4-deoxychorismate synthase, EC 2.6.1.85
   L-Glutamine + chorismate -> L-Glutamate + 4-amino-4-deoxychorismate  (cytosol)
   Genes: SFxv_3690 and SFxv_1603

3. 4-aminobenzoate synthase, EC 4.1.3.38
   4-amino-4-deoxychorismate -> 4-Aminobenzoate + Pyruvate + H+  (cytosol)
   Genes: SFxv_1252

4. Dihydropteroate synthase, EC 2.5.1.15
   4-Aminobenzoate + 6-hydroxymethyl-dihydropterin pyrophosphate -> Dihydropteroate + Diphosphate  (cytosol)
   Genes: SFxv_3530

5. Dihydrofolate synthase, EC 6.3.2.12, 6.3.2.17
   ATP + L-Glutamate + Dihydropteroate -> H+ + ADP + Phosphate + 7,8-Dihydrofolate  (cytosol)
   Genes: SFxv_2636

6. Dihydrofolate reductase, EC 1.5.1.3
   H+ + 7,8-Dihydrofolate + NADPH <-> 5,6,7,8-Tetrahydrofolate + NADP+  (cytosol)
   Genes: SFxv_1823 or SFxv_0047

7. 1-deoxy-D-xylulose 5-phosphate synthase, EC 2.2.1.7
   H+ + Pyruvate + Glyceraldehyde 3-phosphate -> CO2 + 1-deoxy-D-xylulose 5-phosphate  (cytosol)
   Genes: SFxv_0397

8. 1-deoxy-D-xylulose reductoisomerase, EC 1.1.1.267
   H+ + NADPH + 1-deoxy-D-xylulose 5-phosphate -> NADP+ + 2-C-methyl-D-erythritol 4-phosphate  (cytosol)
   Genes: SFxv_0173

9. 2-C-methyl-D-erythritol 4-phosphate cytidylyltransferase, EC 2.7.7.60
   H+ + CTP + 2-C-methyl-D-erythritol 4-phosphate -> Diphosphate + 4-(cytidine 5'-diphospho)-2-C-methyl-D-erythritol  (cytosol)
   Genes: SFxv_3038

10. 4-(cytidine 5'-diphospho)-2-C-methyl-D-erythritol kinase, EC 2.7.1.148
   ATP + 4-(cytidine 5'-diphospho)-2-C-methyl-D-erythritol -> H+ + 2-phospho-4-(cytidine 5'-diphospho)-2-C-methyl-D-erythritol + ADP  (cytosol)
   Genes: SFxv_1383

11. 2-C-methyl-D-erythritol 2,4-cyclodiphosphate synthase, EC 4.6.1.12
   2-phospho-4-(cytidine 5'-diphospho)-2-C-methyl-D-erythritol -> 2-C-methyl-D-erythritol 2,4-cyclodiphosphate + CMP  (cytosol)
   Genes: SFxv_3037

12. 2C-methyl-D-erythritol 2,4 cyclodiphosphate dehydratase
   H+ + 2 Flavodoxin reduced + 2-C-methyl-D-erythritol 2,4-cyclodiphosphate -> H2O + 2 flavodoxin semi oxidized + 1-hydroxy-2-methyl-2-(E)-butenyl 4-diphosphate  (cytosol)
   Genes: (SFxv_3160 and SFxv_2816) or (SFxv_0671 and SFxv_2816)

13. 1-hydroxy-2-methyl-2-(E)-butenyl 4-diphosphate reductase (dmpp), EC 1.17.1.2
   NADH + H+ + 1-hydroxy-2-methyl-2-(E)-butenyl 4-diphosphate -> NAD+ + H2O + Dimethylallyl diphosphate  (cytosol)
   Genes: SFxv_0027

14. Dimethylallyltranstransferase, EC 2.5.1.1
   Dimethylallyl diphosphate + Isopentenyl diphosphate -> Diphosphate + Geranyl diphosphate  (cytosol)
   Genes: SFxv_0398

15. Geranyltranstransferase, EC 2.5.1.10
   Isopentenyl diphosphate + Geranyl diphosphate -> Diphosphate + Farnesyl diphosphate  (cytosol)
   Genes: SFxv_0398

16. Heme O synthase, EC 2.5.1.-
   H2O + Protoheme + Farnesyl diphosphate -> Diphosphate + Heme O  (cytosol)
   Genes: SFxv_0410

17. Octaprenyl pyrophosphate synthase, EC 2.5.1.90
   5 Isopentenyl diphosphate + Farnesyl diphosphate -> all-trans-Octaprenyl diphosphate + 5 Diphosphate  (cytosol)
   Genes: SFxv_3540

18. 1,4-dihydroxy-2-naphthoate octaprenyltransferase, EC 2.5.1.74
   1,4-Dihydroxy-2-naphthoate + H+ + all-trans-Octaprenyl diphosphate -> Diphosphate + 2-Demethylmenaquinol 8 + CO2  (cytosol)
   Genes: SFxv_4368

19. S-adenosylmethione:2-demthylmenaquinole methyltransferase (menaquinone 8), EC 2.1.1.163
   2-Demethylmenaquinol 8 + S-Adenosyl-L-methionine -> H+ + Menaquinol 8 + S-Adenosyl-L-homocysteine  (cytosol)
   Genes: SFxv_4263

20. Hydroxybenzoate octaprenyltransferase, EC 2.5.1.39
   4-Hydroxybenzoate + all-trans-Octaprenyl diphosphate -> Diphosphate + 3-Octaprenyl-4-hydroxybenzoate  (cytosol)
   Genes: SFxv_4541

21. Octaprenyl-hydroxybenzoate decarboxylase, EC 4.1.1.98
   3-Octaprenyl-4-hydroxybenzoate + H+ -> CO2 + 2-Octaprenylphenol  (cytosol)
   Genes: SFxv_4272 and SFxv_2632

22. 2-Octaprenylphenol hydroxylase
   0.5 O2 + 2-Octaprenylphenol -> 2-Octaprenyl-6-hydroxyphenol  (cytosol)
   Genes: SFxv_4266

23. 2-octaprenyl-6-hydroxyphenol methylase, EC 2.1.1.222
   2-Octaprenyl-6-hydroxyphenol + S-Adenosyl-L-methionine -> H+ + S-Adenosyl-L-homocysteine + 2-Octaprenyl-6-methoxyphenol  (cytosol)
   Genes: SFxv_2550

24. 2-octaprenyl-6-methoxyphenol hydroxylase
   0.5 O2 + 2-Octaprenyl-6-methoxyphenol -> 2-Octaprenyl-6-methoxy-1,4-benzoquinol  (cytosol)
   Genes: SFxv_3172

25. 2-Octaprenyl-6-methoxy-benzoquinol methylase, EC 2.1.1.201
   S-Adenosyl-L-methionine + 2-Octaprenyl-6-methoxy-1,4-benzoquinol -> H+ + 2-Octaprenyl-3-methyl-6-methoxy- 1,4-benzoquinol + S-Adenosyl-L-homocysteine  (cytosol)
   Genes: SFxv_4263

26. 2-Octaprenyl-3-methyl-6-methoxy-1,4-benzoquinol hydroxylase
   0.5 O2 + 2-Octaprenyl-3-methyl-6-methoxy- 1,4-benzoquinol -> 2-Octaprenyl-3-methyl-5-hydroxy-6-methoxy-1,4-benzoquinol  (cytosol)
   Genes: SFxv_0686

27. 3-Dimethylubiquinonol 3-methyltransferase, EC 2.1.1.64
   S-Adenosyl-L-methionine + 2-Octaprenyl-3-methyl-5-hydroxy-6-methoxy-1,4-benzoquinol -> H+ + S-Adenosyl-L-homocysteine + Ubiquinol-8  (cytosol)
   Genes: SFxv_2550

28. 2-Octaprenyl-3-methyl-6-methoxy-1,4-benzoquinol hydroxylase (anaerobic)
   NAD+ + 2 ATP + 3 H2O + 2-Octaprenyl-3-methyl-6-methoxy- 1,4-benzoquinol -> 3 H+ + 2 ADP + 2 Phosphate + NADH + 2-Octaprenyl-3-methyl-5-hydroxy-6-methoxy-1,4-benzoquinol  (cytosol)

29. 2-octaprenyl-6-methoxyphenol hydroxylase (anaerobic)
   2 ATP + NAD+ + 2-Octaprenyl-6-methoxyphenol + 3 H2O -> 2-Octaprenyl-6-methoxy-1,4-benzoquinol + NADH + 3 H+ + 2 Phosphate + 2 ADP  (cytosol)

30. 2-Octaprenylphenol hydroxylase (anaerobic)
   3 H2O + NAD+ + 2-Octaprenylphenol + 2 ATP -> 3 H+ + 2 ADP + 2 Phosphate + NADH + 2-Octaprenyl-6-hydroxyphenol  (cytosol)

31. Undecaprenyl diphosphate synthase, EC 2.5.1, 2.5.1.31, 2.5.1.
   8 Isopentenyl diphosphate + Farnesyl diphosphate -> 8 Diphosphate + Undecaprenyl diphosphate  (cytosol)
   Genes: SFxv_0174

32. Isopentenyl-diphosphate D-isomerase, EC 5.3.3.2
   Isopentenyl diphosphate <-> Dimethylallyl diphosphate  (cytosol)
   Genes: SFxv_3153

33. 1-hydroxy-2-methyl-2-(E)-butenyl 4-diphosphate reductase (ipdp), EC 1.17.1.2
   1-hydroxy-2-methyl-2-(E)-butenyl 4-diphosphate + H+ + NADH -> Isopentenyl diphosphate + H2O + NAD+  (cytosol)
   Genes: SFxv_0027

34. 2C-methyl-D-erythritol 2,4 cyclodiphosphate dehydratase
   NADH + 2-C-methyl-D-erythritol 2,4-cyclodiphosphate -> NAD+ + H2O + 1-hydroxy-2-methyl-2-(E)-butenyl 4-diphosphate  (cytosol)
   Genes: SFxv_2816

35. Pyridoxine 5'-phosphate synthase
   NAD+ + 1-deoxy-D-xylulose 5-phosphate + O-Phospho-4-hydroxy-L-threonine -> H+ + NADH + Pyridoxine 5'-phosphate + 2 H2O + Phosphate + CO2  (cytosol)
   Genes: SFxv_0051 and SFxv_2883

36. Pyridoxine 5'-phosphate oxidase (anaerboic
   NAD+ + Pyridoxine 5'-phosphate -> H+ + Pyridoxal 5'-phosphate + NADH  (cytosol)

37. D-alanine transaminase
   D-Alanine + Pyridoxal 5'-phosphate -> Pyruvate + Pyridoxamine 5'-phosphate  (cytosol)
   Genes: SFxv_2854 or SFxv_0894

38. Hypothetical enyme, EC 3.1.3.74
   H2O + Pyridoxamine 5'-phosphate -> Phosphate + Pyridoxamine  (cytosol)

39. Pyridoxamine kinase, EC 2.7.1.35
   ATP + Pyridoxamine -> H+ + Pyridoxamine 5'-phosphate + ADP  (cytosol)
   Genes: SFxv_2722

40. Pyridoxamine 5'-phosphate oxidase, EC 1.4.3.5
   Pyridoxamine 5'-phosphate + H2O + O2 -> Pyridoxal 5'-phosphate + Hydrogen peroxide + Ammonium  (cytosol)
   Genes: SFxv_1865

41. Alanine transaminase
   L-Alanine + Pyridoxal 5'-phosphate -> Pyruvate + Pyridoxamine 5'-phosphate  (cytosol)
   Genes: SFxv_0894 or SFxv_2854

42. Pyridoxal 5-phosphate phosphatase, EC 3.1.3.74
   Pyridoxal 5'-phosphate + H2O -> Pyridoxal + Phosphate  (cytosol)
   Genes: SFxv_0434 or SFxv_4255 or SFxv_0594

43. Pyridoxal kinase, EC 2.7.1.35
   ATP + Pyridoxal -> H+ + Pyridoxal 5'-phosphate + ADP  (cytosol)
   Genes: SFxv_1863 or SFxv_2722

44. Pyridoxine 5'-phosphate oxidase, EC 1.4.3.5
   O2 + Pyridoxine 5'-phosphate -> Hydrogen peroxide + Pyridoxal 5'-phosphate  (cytosol)
   Genes: SFxv_1865

45. Pyridoxine 5-phosphate phosphatase, EC 3.1.3.74
   Pyridoxine 5'-phosphate + H2O -> Pyridoxine + Phosphate  (cytosol)
   Genes: SFxv_0594

46. Pyridoxine kinase, EC 2.7.1.35
   Pyridoxine + ATP -> H+ + Pyridoxine 5'-phosphate + ADP  (cytosol)
   Genes: SFxv_2722

47. Thiazole phosphate synthesis
   H+ + ATP + NADPH + 1-deoxy-D-xylulose 5-phosphate + IscS with bound sulfur + dehydroglycine -> 2 H2O + AMP + IscS sulfur acceptor protein + 4-Methyl-5-(2-phosphoethyl)-thiazole + CO2 + Diphosphate + NADP+  (cytosol)
   Genes: SFxv_2833 and SFxv_4431 and SFxv_4429 and SFxv_0400 and thiS

48. Thiamine-phosphate diphosphorylase, EC 2.5.1.3
   H+ + 2-Methyl-4-amino-5-hydroxymethylpyrimidine diphosphate + 4-Methyl-5-(2-phosphoethyl)-thiazole -> Diphosphate + Thiamin monophosphate  (cytosol)
   Genes: SFxv_4432

49. Thiamine-phosphate kinase, EC 2.7.4.16
   Thiamin monophosphate + ATP -> ADP + Thiamine diphosphate  (cytosol)
   Genes: SFxv_0394

50. Thiamin pyrophosphatase, EC 3.6.1, 3.6.1.-, 3.6.1.15
   Thiamine diphosphate + H2O -> H+ + Thiamin monophosphate + Phosphate  (cytosol)
   Genes: SFxv_1314

51. ThDP adenylyl transferase, EC 2.7.7
   H+ + ADP + Thiamine diphosphate -> adenosine thiamine triphosphate + Phosphate  (cytosol)

52. ISC Cysteine desulfuration
   IscS sulfur acceptor protein + L-Cysteine -> L-Alanine + IscS with bound sulfur  (cytosol)
   Genes: SFxv_2833

53. 8-amino-7-oxononanoate synthase, EC 2.3.1.47
   Pimeloyl-[acyl-carrier protein] + L-Alanine -> CO2 + acyl carrier protein + 8-Amino-7-oxononanoate  (cytosol)
   Genes: SFxv_0791

54. Adenosylmethionine-8-amino-7-oxononanoate transaminase, EC 2.6.1.62
   8-Amino-7-oxononanoate + S-Adenosyl-L-methionine <-> 7,8-Diaminononanoate + S-Adenosyl-4-methylthio-2-oxobutanoate  (cytosol)
   Genes: SFxv_0790

55. Dethiobiotin synthase, EC 6.3.3.3
   7,8-Diaminononanoate + CO2 + ATP -> 3 H+ + Dethiobiotin + ADP + Phosphate  (cytosol)
   Genes: SFxv_0793

56. Biotin synthase
   Dethiobiotin + [2Fe-2S] iron-sulfur cluster + S-Adenosyl-L-methionine -> H+ + [2Fe-1S] desulfurated iron-sulfur cluster + L-Methionine + Biotin + 5'-Deoxyadenosine  (cytosol)
   Genes: SFxv_0789

57. ISC [2Fe-2S] regeneration
   IscS with bound sulfur + IscU scaffold protein + [2Fe-1S] desulfurated iron-sulfur cluster -> 4 H+ + IscS sulfur acceptor protein + IscU with bound [2Fe-2S] cluster  (cytosol)
   Genes: SFxv_2833 and SFxv_2832

58. ISC [2Fe-2S] Synthesis II
   FADH2 + 2 Fe2+ + 2 IscS with bound sulfur + IscU with bound [2Fe-2S] cluster -> 6 H+ + IscU with two bound [2Fe-2S] clusters + 2 IscS sulfur acceptor protein + FAD  (cytosol)
   Genes: SFxv_4227 and SFxv_2833 and SFxv_2832

59. ISC [4Fe-4S] Reduction
   2 H+ + IscU with two bound [2Fe-2S] clusters + FADH2 -> FAD + IscU with bound [4Fe-4S] cluster  (cytosol)
   Genes: SFxv_2832

60. ISC [4Fe-4S] Transfer
   4 H+ + IscU with bound [4Fe-4S] cluster -> IscU scaffold protein + [4Fe-4S] iron-sulfur cluster  (cytosol)
   Genes: SFxv_2831 and SFxv_2832

61. Iron-sulfur cluster damage (peroxide, spontaneous)
   2 H+ + Hydrogen peroxide + 2 [4Fe-4S] iron-sulfur cluster -> 2 H2O + 2 Fe3+ + 2 [3Fe-4S] damaged iron-sulfur cluster  (cytosol)
   Genes: none (spontaneous)

62. Iron-sulfur cluster repair
   [3Fe-4S] damaged iron-sulfur cluster + Fe2+ -> [4Fe-4S] iron-sulfur cluster  (cytosol)
   Genes: SFxv_4666

63. Iron-sulfur cluster damage (nitrous oxide, spontaneous)
   2 Nitric oxide + 2 H+ + 2 [4Fe-4S] iron-sulfur cluster -> Nitrous oxide + H2O + 2 Fe3+ + 2 [3Fe-4S] damaged iron-sulfur cluster  (cytosol)
   Genes: none (spontaneous)

64. Fe(III) reduction
   2 Fe3+ + FADH2 -> 2 H+ + FAD + 2 Fe2+  (cytosol)
   Genes: SFxv_4273

65. Ferrochelatase, EC 4.99.1.1
   Protoporphyrin + Fe2+ -> 2 H+ + Protoheme  (cytosol)
   Genes: SFxv_0465

66. ISC [2Fe-2S] Synthesis
   2 IscS with bound sulfur + FADH2 + 2 Fe2+ + IscU scaffold protein -> 6 H+ + FAD + 2 IscS sulfur acceptor protein + IscU with bound [2Fe-2S] cluster  (cytosol)
   Genes: SFxv_4227 and SFxv_2833 and SFxv_2832

67. ISC [2Fe-2S] Transfer
   4 H+ + IscU with bound [2Fe-2S] cluster -> IscU scaffold protein + [2Fe-2S] iron-sulfur cluster  (cytosol)
   Genes: SFxv_2831 and SFxv_2832

68. SUF [2Fe-2S] Synthesis
   H2O + 2 SufSE with bound sulfur + SufBCD scaffold complex + ATP + 2 Fe2+ + FADH2 -> 2 SufSE sulfur acceptor complex + ADP + Phosphate + SufBCD with bound [2Fe-2S] cluster + 7 H+ + FAD  (cytosol)
   Genes: SFxv_4227 and SFxv_1920 and SFxv_1919 and SFxv_1918 and SFxv_1916 and SFxv_1917

69. SUF [2Fe-2S] Synthesis II
   ATP + SufBCD with bound [2Fe-2S] cluster + H2O + FADH2 + 2 SufSE with bound sulfur + 2 Fe2+ -> 7 H+ + ADP + SufBCD with two bound [2Fe-2S] clusters + Phosphate + 2 SufSE sulfur acceptor complex + FAD  (cytosol)
   Genes: SFxv_4227 and SFxv_1920 and SFxv_1919 and SFxv_1918 and SFxv_1916 and SFxv_1917

70. SUF [4Fe-4S] Reduction
   2 H+ + SufBCD with two bound [2Fe-2S] clusters + FADH2 -> FAD + SufBCD with bound [4Fe-4S] cluster  (cytosol)
   Genes: SFxv_1920 and SFxv_1919 and SFxv_1918

71. SUF [4Fe-4S] Transfer
   4 H+ + SufBCD with bound [4Fe-4S] cluster -> [4Fe-4S] iron-sulfur cluster + SufBCD scaffold complex  (cytosol)
   Genes: SFxv_1921 and SFxv_1920 and SFxv_1919 and SFxv_1918

72. Lipoate synthase
   NAD+ + H+ + 2 S-Adenosyl-L-methionine + octanoate (protein bound) + [4Fe-4S] iron-sulfur cluster -> lipoate (protein bound) + 2 Fe2+ + NADH + [2Fe-2S] iron-sulfur cluster + 2 L-Methionine + 2 5'-Deoxyadenosine  (cytosol)
   Genes: SFxv_0720

73. 5'-deoxyadenosine nuclosidase
   5'-Deoxyadenosine + H2O -> 5'-deoxyribose + Adenine  (cytosol)
   Genes: SFxv_0159

74. Sirohydrochlorin ferrochelatase, EC 4.99.1.4
   sirohydrochlorin + Fe2+ -> 3 H+ + Siroheme  (cytosol)
   Genes: SFxv_3698

75. SUF [2Fe-2S] regeneration
   H2O + SufBCD scaffold complex + [2Fe-1S] desulfurated iron-sulfur cluster + SufSE with bound sulfur + ATP -> SufSE sulfur acceptor complex + ADP + Phosphate + SufBCD with bound [2Fe-2S] cluster + 5 H+  (cytosol)
   Genes: SFxv_1920 and SFxv_1919 and SFxv_1918 and SFxv_1916 and SFxv_1917

76. SUF [2Fe-2S] Transfer
   4 H+ + SufBCD with bound [2Fe-2S] cluster -> [2Fe-2S] iron-sulfur cluster + SufBCD scaffold complex  (cytosol)
   Genes: SFxv_1921 and SFxv_1920 and SFxv_1919 and SFxv_1918

77. SUF Cysteine desulfuration
   SufSE sulfur acceptor complex + L-Cysteine -> L-Alanine + SufSE with bound sulfur  (cytosol)
   Genes: SFxv_1916 and SFxv_1917

78. MoaD sulfuration (nadh, assumed)
   IscS with bound sulfur + MoaD Protein with bound AMP + NADH -> NAD+ + MoaD Protein with thiocarboxylate + AMP + IscS sulfur acceptor protein  (cytosol)
   Genes: SFxv_2833 and SFxv_0800

79. Molybdopterin synthase
   cyclic pyranopterin monophosphate + 2 MoaD Protein with thiocarboxylate + Cu2+ -> 5 H+ + 2 MoaD Protein with carboxylate + molybdopterin  (cytosol)
   Genes: SFxv_0800 and SFxv_0801

80. Molybdopterin synthase sulfurylase
   ATP + H+ + MoaD Protein with carboxylate -> MoaD Protein with bound AMP + Diphosphate  (cytosol)
   Genes: SFxv_0846

81. Molybdopterin adenylyltransferase, EC 2.7.7.75
   H+ + ATP + molybdopterin -> Diphosphate + adenylated molybdopterin  (cytosol)
   Genes: SFxv_0008

82. Bis-molybdenum cofactor synthase
   adenylated molybdopterin + molybdenum cofactor -> bis-molybdenum cofactor + AMP + Cu2+  (cytosol)
   Genes: SFxv_0847

83. Bis-molybdopterin guanine dinucleotide synthase (single GDP)
   bis-molybdenum cofactor + H+ + GTP -> Diphosphate + bis-molybdopterin mono-guanine dinucleotide  (cytosol)
   Genes: SFxv_4283 or (SFxv_4283 and SFxv_4282)

84. Bis-molybdopterin guanine dinucleotide synthase
   H+ + bis-molybdopterin mono-guanine dinucleotide + GTP -> Diphosphate + bis-molybdopterin guanine dinucleotide  (cytosol)
   Genes: SFxv_4283 or (SFxv_4283 and SFxv_4282)

85. Tungsten bispterin cofactor synthase
   adenylated molybdopterin + tungsten binding cofactor -> Cu2+ + AMP + tungsten bispterin cofactor  (cytosol)
   Genes: SFxv_0847

86. Tungsten bispterin guanine dinucleotide synthase (single GDP)
   H+ + tungsten bispterin cofactor + GTP -> tungsten bispterin cofactor mono-guanine dinucleotide + Diphosphate  (cytosol)
   Genes: SFxv_4283 or (SFxv_4283 and SFxv_4282)

87. Tungsten bispterin guanine dinucleotide synthase
   H+ + tungsten bispterin cofactor mono-guanine dinucleotide + GTP -> Diphosphate + tungsten bispterin cofactor guanine dinucleotide  (cytosol)
   Genes: SFxv_4283 or (SFxv_4283 and SFxv_4282)

88. Molybdenum cofactor synthase
   2 H+ + adenylated molybdopterin + Molybdate -> AMP + H2O + molybdenum cofactor + Cu2+  (cytosol)
   Genes: SFxv_0847

89. Molybdopterin guanine dinucleotide synthase
   H+ + molybdenum cofactor + GTP -> Diphosphate + molybdopterin guanine dinucleotide  (cytosol)
   Genes: SFxv_4283 or (SFxv_4283 and SFxv_4282)

90. Tungsten pterin cofactor synthase
   2 H+ + adenylated molybdopterin + tungstate -> H2O + Cu2+ + AMP + tungsten binding cofactor  (cytosol)
   Genes: SFxv_0847

91. Thiazole phosphate synthesis
   L-Tyrosine + ATP + 1-deoxy-D-xylulose 5-phosphate + L-Cysteine -> H+ + H2O + 4-Methyl-5-(2-phosphoethyl)-thiazole + AMP + CO2 + 4-Hydroxy-benzyl-alcohol + Diphosphate + L-Alanine  (cytosol)
   Genes: SFxv_2833 and SFxv_4431 and (SFxv_4429 and SFxv_4430) and SFxv_0400 and thiS

92. Gamma-glutamylcysteine synthetase, EC 6.3.2.2
   ATP + L-Glutamate + L-Cysteine -> H+ + gamma-L-Glutamyl-L-cysteine + ADP + Phosphate  (cytosol)
   Genes: SFxv_2979

93. Glutathione synthetase, EC 6.3.2.3
   gamma-L-Glutamyl-L-cysteine + Glycine + ATP -> H+ + ADP + Reduced glutathione + Phosphate  (cytosol)
   Genes: SFxv_3219

94. Formaldehyde glutathione ligase (spontaneous), EC 4.4.1.22
   Reduced glutathione + Formaldehyde <-> hydroxymethylglutathione  (cytosol)
   Genes: none (spontaneous)

95. Glutathione oxidoreductase, EC 1.8.1.7
   H+ + NADPH + Oxidized glutathione <-> 2 Reduced glutathione + NADP+  (cytosol)
   Genes: SFxv_3848

96. Glutamyl-tRNA synthetase, EC 6.1.1, 6.1.1.17, 6.1.1.24
   ATP + tRNA (Glu) + L-Glutamate -> Diphosphate + AMP + L-Glutamyl-tRNA(Glu)  (cytosol)
   Genes: SFxv_2710

97. Glutamyl-tRNA reductase, EC 1.2.1.70
   H+ + NADPH + L-Glutamyl-tRNA(Glu) -> NADP+ + tRNA (Glu) + L-Glutamate 1-semialdehyde  (cytosol)
   Genes: SFxv_1385

98. Glutamate-1-semialdehyde aminotransferase, EC 5.4.3.8
   L-Glutamate 1-semialdehyde <-> 5-Amino-4-oxopentanoate  (cytosol)
   Genes: SFxv_0154

99. Porphobilinogen synthase, EC 4.2.1.24
   2 5-Amino-4-oxopentanoate -> Porphobilinogen + H+ + 2 H2O  (cytosol)
   Genes: SFxv_0263

100. Hydroxymethylbilane synthase, EC 2.5.1.61, 4.3.1.8
   4 Porphobilinogen + H2O -> Hydroxymethylbilane + 4 Ammonium  (cytosol)
   Genes: SFxv_4225

101. Uroporphyrinogen-III synthase, EC 4.2.1.75
   Hydroxymethylbilane -> Uroporphyrinogen III + H2O  (cytosol)
   Genes: SFxv_4224

102. Uroporphyrinogen methyltransferase, EC 2.1.1.107
   Uroporphyrinogen III + 2 S-Adenosyl-L-methionine -> H+ + dihydrosirohydrochlorin + 2 S-Adenosyl-L-homocysteine  (cytosol)
   Genes: SFxv_4223 or SFxv_3698

103. Sirohydrochlorin dehydrogenase (NAD), EC 1.3.1.76
   NAD+ + dihydrosirohydrochlorin -> H+ + sirohydrochlorin + NADH  (cytosol)
   Genes: SFxv_3698

Subsystem: Cofactor and Prosthetic Group Biosynthesis